Tyrosine, Tryptophan, and Phenylalanine Metabolism in Clostridium lentocellum DSM 5427
Subsystem of EMBL GEMs Clostridium lentocellum DSM 5427, a genome-scale metabolic model of Clostridium lentocellum DSM 5427. It holds 22 reactions and 30 genes.
The model file names no subsystems; reactions are grouped by the subsystem or pathway that their identifiers have in BiGG, VMH, KEGG or MetaCyc, so a group may be only a fragment of its pathway.

- D-Erythrose 4-phosphate + H2O + Phosphoenolpyruvate → 2-Dehydro-3-deoxy-D-arabino-heptonate 7-phosphate + Phosphate in the cytosol. 3-deoxy-D-arabino-heptulosonate 7-phosphate synthetase (EC 2.5.1.54), encoded by WP_013655306.1 or WP_013655697.1.
- 2-Dehydro-3-deoxy-D-arabino-heptonate 7-phosphate → 3-Dehydroquinate + Phosphate in the cytosol. 3-dehydroquinate synthase (EC 4.2.3.4), encoded by WP_013656753.1 or WP_013659154.1.
- 3-Dehydroquinate → 3-Dehydroshikimate + H2O in the cytosol. 3-dehydroquinate dehydratase, irreversible (EC 4.2.1.10), encoded by WP_013655587.1.
- 3-Dehydroshikimate + H+ + NADPH ⇌ NADP+ + Shikimate in the cytosol. Shikimate dehydrogenase (EC 1.1.1.282), encoded by WP_013655721.1.
- ATP + Shikimate → ADP + H+ + Shikimate 5-phosphate in the cytosol. Shikimate kinase (EC 2.7.1.71), encoded by WP_013656753.1.
- Phosphoenolpyruvate + Shikimate 5-phosphate ⇌ 5-O-(1-Carboxyvinyl)-3-phosphoshikimate + Phosphate in the cytosol. 3-phosphoshikimate 1-carboxyvinyltransferase (EC 2.5.1.19), encoded by WP_013655571.1.
- 5-O-(1-Carboxyvinyl)-3-phosphoshikimate → Chorismate + Phosphate in the cytosol. Chorismate synthase (EC 4.2.3.5), encoded by WP_013657878.1.
- Chorismate + L-Glutamine → Anthranilate + L-Glutamate + H+ + Pyruvate in the cytosol. Anthranilate synthase (EC 4.1.3.27), encoded by WP_013655736.1 or WP_013656329.1 or (WP_013655736.1 and WP_041713334.1).
- Anthranilate + 5-Phospho-alpha-D-ribose 1-diphosphate → Diphosphate + N-(5-Phospho-D-ribosyl)anthranilate in the cytosol. Anthranilate phosphoribosyltransferase (EC 2.4.2.18), encoded by WP_013655736.1 or WP_013655737.1.
- N-(5-Phospho-D-ribosyl)anthranilate → 1-(2-Carboxyphenylamino)-1-deoxy-D-ribulose 5-phosphate in the cytosol. Phosphoribosylanthranilate isomerase (irreversible) (EC 5.3.1.24), encoded by WP_013655739.1.
- 1-(2-Carboxyphenylamino)-1-deoxy-D-ribulose 5-phosphate + H+ → C'-(3-Indolyl)-glycerol 3-phosphate + CO2 + H2O in the cytosol. Indole-3-glycerol-phosphate synthase (EC 4.1.1.48), encoded by WP_013655738.1.
- C'-(3-Indolyl)-glycerol 3-phosphate + L-Serine → Glyceraldehyde 3-phosphate + H2O + L-Tryptophan in the cytosol. Tryptophan synthase (indoleglycerol phosphate) (EC 4.2.1.20), encoded by WP_013655740.1 and WP_013655741.1.
- C'-(3-Indolyl)-glycerol 3-phosphate → Glyceraldehyde 3-phosphate + Indole in the cytosol. Tryptophan synthase (indoleglycerol phosphate) (EC 4.2.1.20), encoded by WP_013655741.1.
- Indole + L-Serine → H2O + L-Tryptophan in the cytosol. Tryptophan synthase (indole) (EC 4.2.1.20), encoded by WP_013655740.1.
- 2-Oxoglutarate + L-Phenylalanine ⇌ L-Glutamate + Phenylpyruvate in the cytosol. Phenylalanine transaminase (EC 2.6.1.9), encoded by WP_013655939.1 or WP_013656482.1 or WP_013657040.1 or WP_013657532.1 or WP_013658396.1 or WP_013658863.1 or WP_013659112.1 or WP_013659190.1.
- 2-Oxoglutarate + L-Tyrosine ⇌ 3-(4-Hydroxyphenyl)pyruvate + L-Glutamate in the cytosol. Tyrosine transaminase (EC 2.6.1.1, 2.6.1.5, 2.6.1.57), encoded by WP_013656482.1 or WP_013657040.1 or WP_013657532.1 or WP_013658396.1 or WP_013658863.1 or WP_013659112.1 or WP_013659190.1.
- 3-(4-Hydroxyphenyl)pyruvate + CoA + Ferredoxin (oxidized form 4:2) ⇌ CO2 + H+ + 4 Hydroxyphenylacetyl CoA C29H42N7O18P3S + Ferredoxin (reduced form 4:2) in the cytosol. Indolepyruvate ferredoxin oxidoreductase (hydroxyphenylpyvurate), encoded by WP_013656293.1 and WP_013656294.1.
- CoA + Phenylpyruvate + Ferredoxin (oxidized form 4:2) ⇌ CO2 + H+ + Phenylacetyl-CoA + Ferredoxin (reduced form 4:2) in the cytosol. Indolepyruvate ferredoxin oxidoreductase (phenylpyvurate), encoded by WP_013656293.1 and WP_013656294.1.
- CoA + Indolepyruvate + Ferredoxin (oxidized form 4:2) ⇌ CO2 + H+ + Ferredoxin (reduced form 4:2) + S-2-(indol-3-yl)acetyl-CoA in the cytosol. Indolepyruvate ferredoxin oxidoreductase, encoded by WP_013656293.1 and WP_013656294.1.
- Chorismate → Prephenate in the cytosol. Chorismate mutase (EC 5.4.99.5), encoded by WP_013655697.1 or WP_013655698.1 or WP_013656632.1 or WP_013657267.1.
- NAD+ + Prephenate → 3-(4-Hydroxyphenyl)pyruvate + CO2 + NADH in the cytosol. Prephenate dehydrogenase (EC 1.3.1.12), encoded by WP_013657597.1.
- H+ + Prephenate → CO2 + H2O + Phenylpyruvate in the cytosol. Prephenate dehydratase (EC 4.2.1.91), encoded by WP_013655698.1.

Genes: WP_013655736.1, WP_013655737.1, WP_013656329.1, WP_041713334.1, WP_013655697.1, WP_013655698.1, WP_013656632.1, WP_013657267.1, WP_013657878.1, WP_013655306.1, WP_013656753.1, WP_013659154.1, WP_013655587.1, WP_013655738.1, WP_013656293.1, WP_013656294.1, WP_013655939.1, WP_013656482.1, WP_013657040.1, WP_013657532.1, WP_013658396.1, WP_013658863.1, WP_013659112.1, WP_013659190.1, WP_013657597.1, WP_013655739.1, WP_013655571.1, WP_013655721.1, WP_013655740.1, WP_013655741.1